One subsystem of AGORA2 Streptococcus pneumoniae 2009, a genome-scale metabolic model of Streptococcus pneumoniae 2009, version 2.01: 8 reactions and 11 genes.

1. hydroxyethylthiazole kinase, EC 2.7.1.50
   4-Methyl-5-(2-hydroxyethyl)-thiazole + ATP => 4-Methyl-5-(2-phosphoethyl)-thiazole + ADP + proton  (cytosol)
   Genes: D058_RS14900 or D058_RS14865
   MetaNetX MNXR2946

2. thiamine-phosphate diphosphorylase, EC 2.5.1.3
   2-Methyl-4-amino-5-hydroxymethylpyrimidine diphosphate + 4-Methyl-5-(2-phosphoethyl)-thiazole + proton => Diphosphate + Thiamin monophosphate  (cytosol)
   Genes: D058_RS14905 or D058_RS14870
   MetaNetX MNXR55960

3. Thiamine-phosphate diphosphorylase
   2-Methyl-4-amino-5-hydroxymethylpyrimidine diphosphate + 4-Methyl-5-[2-(phosphonooxy)ethyl]-1,3-thiazole-2-carboxylate + 2 proton <=> Carbon dioxide + Diphosphate + Thiamin monophosphate  (cytosol)
   Genes: 1239791.3.356_5.peg or 1239791.3.363_5.peg

4. hydroxymethylpyrimidine kinase (ATP), EC 2.7.1.49
   4-Amino-5-hydroxymethyl-2-methylpyrimidine + ATP => 4-Amino-2-methyl-5-phosphomethylpyrimidine + ADP + proton  (cytosol)
   Genes: D058_RS14910
   MetaNetX MNXR2985

5. phosphomethylpyrimidine kinase, EC 2.7.4.7
   4-Amino-2-methyl-5-phosphomethylpyrimidine + ATP => 2-Methyl-4-amino-5-hydroxymethylpyrimidine diphosphate + ADP  (cytosol)
   Genes: 1239791.3.364_18.peg
   MetaNetX MNXR69768

6. tRNA uracil 4-sulfurtransferase
   Adenylyl-[ThiS protein] + S-sulfanylcysteine-[IscS protein] + Nicotinamide adenine dinucleotide phosphate - reduced <=> AMP + HS-[IscS protein] + Nicotinamide adenine dinucleotide phosphate + Thiocarboxy-[ThiS protein]  (cytosol)
   Genes: 1239791.3.1529_15.peg

7. thiazole phosphate synthesis
   ATP + L-cysteine + 1-deoxy-D-xylulose 5-phosphate + L-tyrosine => 4-Hydroxy-benzyl alcohol + 4-Methyl-5-(2-phosphoethyl)-thiazole + L-alanine + AMP + Carbon dioxide + Water + proton + Diphosphate  (cytosol)
   Genes: D058_RS22370 and unknown genes
   MetaNetX MNXR69971

8. Thiamin Pyrophosphokinase (Ec 2.7.6.2)
   ATP + Thiamin => AMP + proton + Thiamine diphosphate  (cytosol)
   Genes: D058_RS14990
   KEGG R00619; MetaNetX MNXR104886

Subsystem: Thiamine metabolism